Roseobacter-litoralis-strain-B14 (27410/27410-2020-group-project-group11_-roseobacter): NAD Metabolism
Organism: Roseobacter litoralis
5 reactions and 4 genes.
The model file names no subsystems; reactions are grouped by the subsystem or pathway that their identifiers have in BiGG, VMH, KEGG or MetaCyc, so a group may be only a fragment of its pathway.

1. Nicotinate-mononucleotide adenylyltransferase, EC 6.3.5.1
   ATP + Deamino-NAD+ + L-Glutamine + H2O → AMP + L-Glutamate + H+ + NAD+ + Diphosphate  (cytosol)
   Genes: WP_187428973.1

2. Nicotinamide ribonucleotide phosphohydrolase, EC 3.1.3.5
   H2O + NMN → Phosphate + N Ribosylnicotinamide C11H15N2O5  (cytosol)
   Genes: WP_187428001.1 or WP_187431897.1

3. Purine nucleoside phosphorylase, EC 2.4.2.1
   Phosphate + N Ribosylnicotinamide C11H15N2O5 ⇌ H+ + Nicotinamide + Alpha-D-Ribose 1-phosphate  (cytosol)
   Genes: WP_187430497.1

4. Nucleotide phosphatase, EC 2.4.2.1
   H+ + Nicotinate + Alpha-D-Ribose 1-phosphate → Phosphate + Nicotinate D-ribonucleoside  (cytosol)

5. Nicotinate D-ribonucleotide synthase (ATP), EC 2.7.1.173
   ATP + Nicotinate D-ribonucleoside → ADP + H+ + Nicotinate D-ribonucleotide  (cytosol)
   Genes: WP_187428001.1 or WP_187431897.1

Genes: WP_187428973.1, WP_187428001.1, WP_187431897.1, WP_187430497.1